# Cardiolipin Biosynthesis CL(i-12:0/i-21:0/i-22:0/i-12:0) (SMP0054264, PW055172)

Organism: Homo sapiens
Category: Disease

## Summary
Cardiolipin (CL) is an important component of the inner mitochondrial membrane where it constitutes about 20% of the total lipid composition. It is essential for the optimal function of numerous enzymes that are involved in mitochondrial energy metabolism. (Wikipedia) Cardiolipin biosynthesis occurs mainly in the mitochondria, but there also exists an alternative synthesis route for CDP-diacylglycerol that takes place in the endoplasmic reticulum. This second route may supplement this pathway. All membrane-localized enzymes are coloured dark green in the image. First, dihydroxyacetone phosphate (or glycerone phosphate) from glycolysis is used by the cytosolic enzyme glycerol-3-phosphate dehydrogenase [NAD(+)] to synthesize sn-glycerol 3-phosphate. Second, the mitochondrial outer membrane enzyme glycerol-3-phosphate acyltransferase esterifies an acyl-group to the sn-1 position of sn-glycerol 3-phosphate to form 1-acyl-sn-glycerol 3-phosphate (lysophosphatidic acid or LPA). Third, the enzyme 1-acyl-sn-glycerol-3-phosphate acyltransferase converts LPA into phosphatidic acid (PA or 1,2-diacyl-sn-glycerol 3-phosphate) by esterifying an acyl-group to the sn-2 position of the glycerol backbone. PA is then transferred to the inner mitochondrial membrane to continue cardiolipin synthesis. Fourth, magnesium-dependent phosphatidate cytidylyltransferase catalyzes the conversion of PA into CDP-diacylglycerol. Fifth, CDP-diacylglycerol--glycerol-3-phosphate 3-phosphatidyltransferase synthesizes phosphatidylglycerophosphate (PGP). Sixth, phosphatidylglycerophosphatase and protein-tyrosine phosphatase dephosphorylates PGP to form phosphatidylglycerol (PG). Last, cardiolipin synthase catalyzes the synthesis of cardiolipin by transferring a phosphatidyl group from a second CDP-diacylglycerol to PG. It requires a divalent metal cation cofactor. Newly synthesized cardiolipins undergo remodeling, a process carried out by the enzyme tafazzin. A mutated tafazzin gene disrupts this post-synthetic remodeling and causes Barth syndrome (BTHS), an X-linked human disease (PMID: 16973164). BTHS patients seem to lack acyl specificity and consequently, many potential cardiolipin species can exist (PMID: 16226238).

## Proteins
Phosphatidate cytidylyltransferase 2 (CDS2, O95674); Cardiolipin synthase (CRLS1, Q9UJA2); CDP-diacylglycerol--glycerol-3-phosphate 3-phosphatidyltransferase, mitochondrial (PGS1, Q32NB8); Glycerol-3-phosphate acyltransferase 1, mitochondrial (GPAM, Q9HCL2); Glycerol-3-phosphate dehydrogenase [NAD(+)], cytoplasmic (GPD1, P21695); Phosphatidylglycerophosphatase and protein-tyrosine phosphatase 1 (PTPMT1, Q8WUK0); 1-acyl-sn-glycerol-3-phosphate acyltransferase epsilon (AGPAT5, Q9NUQ2)

## Metabolites
CDP-DG(i-12:0/i-21:0); CDP-DG(i-22:0/i-12:0); CL(i-12:0/i-21:0/i-22:0/i-12:0); Coenzyme A; Cytidine monophosphate; Cytidine triphosphate; Dihydroxyacetone phosphate; Glycerol 3-phosphate; Hydrogen Ion; Isododecanoyl-CoA; Isoheneicosanoyl-CoA; LPA(i-12:0/0:0); NAD; NADH; PA(i-12:0/i-21:0); PG(i-12:0/i-21:0); PGP(i-12:0/i-21:0); Phosphate; Pyrophosphate; Water

## Reactions and transport
1. NADH + Dihydroxyacetone phosphate + Hydrogen Ion => NAD + Glycerol 3-phosphate; enzyme: Glycerol-3-phosphate dehydrogenase [NAD(+)], cytoplasmic (GPD1)
2. Isododecanoyl-CoA + Glycerol 3-phosphate => Coenzyme A + LPA(i-12:0/0:0); enzyme: Glycerol-3-phosphate acyltransferase 1, mitochondrial (GPAM)
3. LPA(i-12:0/0:0) + Isoheneicosanoyl-CoA => Coenzyme A + PA(i-12:0/i-21:0); enzyme: 1-acyl-sn-glycerol-3-phosphate acyltransferase epsilon (AGPAT5)
4. Cytidine triphosphate + PA(i-12:0/i-21:0) => CDP-DG(i-12:0/i-21:0) + Pyrophosphate; enzyme: Phosphatidate cytidylyltransferase 2 (CDS2); EC 2.7.7.41
5. CDP-DG(i-12:0/i-21:0) + Glycerol 3-phosphate => Cytidine monophosphate + PGP(i-12:0/i-21:0); enzyme: CDP-diacylglycerol--glycerol-3-phosphate 3-phosphatidyltransferase, mitochondrial (PGS1); EC 2.7.8.5
6. Water + PGP(i-12:0/i-21:0) => Phosphate + PG(i-12:0/i-21:0); enzyme: Phosphatidylglycerophosphatase and protein-tyrosine phosphatase 1 (PTPMT1)
7. PG(i-12:0/i-21:0) + CDP-DG(i-22:0/i-12:0) => Cytidine monophosphate + CL(i-12:0/i-21:0/i-22:0/i-12:0); enzyme: Cardiolipin synthase (CRLS1)

## Linked pathways
Glycolysis via Dihydroxyacetone phosphate

## References
PMID 16678169, PMID 21173190, PMID 22409430, PMID 18238778, PMID 16460752, PMID 24549054, PMID 7772607, PMID 14702039, PMID 17974005